Escherichia coli str. K-12 substr. MG1655 (cnapy-org/metabolic-pathway-maps): genome-scale metabolic model of Escherichia coli str. K-12 substr. MG1655
File iJR904.xml in the GitHub repository cnapy-org/metabolic-pathway-maps.
This is a metabolism model of Escherichia coli str. K-12 substr. MG1655 in SBML format.
Redistribution and use of any part of this model from BiGG Models knowledge-base, with or without modification, are permitted provided that the following conditions are met: Redistributions of this SBML file must retain the above copyright notice, this list of conditions and the following disclaimer. Redistributions in a different form must reproduce the above copyright notice, this list of conditions and the following disclaimer in the documentation and/or other materials provided with the distribution. This model is distributed in the hope that it will be useful, but WITHOUT ANY WARRANTY; without even the implied warranty of MERCHANTABILITY or FITNESS FOR A PARTICULAR PURPOSE.
Redistributions of this SBML file must retain the above copyright notice, this list of conditions and the following disclaimer.
Redistributions in a different form must reproduce the above copyright notice, this list of conditions and the following disclaimer in the documentation and/or other materials provided with the distribution.
For specific licensing terms about this particular model and regulations of commercial use, see this model in BiGG Models knowledge-base.

The model has 1075 reactions, 761 metabolites and 904 genes. Metabolites by compartment: cytosol 618, extracellular space 143.

Subsystems (reactions, genes):
- Transport, Extracellular: 165, 180
- Exchange and demand reactions: 143, 0
- Cofactor and Prosthetic Group Biosynthesis: 135, 115
- Alternate Carbon Metabolism: 131, 129
- Nucleotide Salvage Pathway: 86, 37
- Cell Envelope Biosynthesis: 81, 64
- Arginine and Proline Metabolism: 43, 34
- Oxidative Phosphorylation: 38, 77
- Membrane Lipid Metabolism: 25, 27
- Purine and Pyrimidine Biosynthesis: 24, 22
- Putative Transporters: 21, 21
- Tyrosine, Tryptophan, and Phenylalanine Metabolism: 20, 22
- Glycolysis/Gluconeogenesis: 18, 29
- Valine, Leucine, and Isoleucine Metabolism: 15, 18
- Threonine and Lysine Metabolism: 14, 16
- Citric Acid Cycle: 13, 25
- Alanine and Aspartate Metabolism: 10, 11
- Histidine Metabolism: 10, 9
- Pentose Phosphate Pathway: 10, 12
- Unassigned: 9, 11
- Methionine Metabolism: 9, 9
- Cysteine Metabolism: 8, 10
- Glycine and Serine Metabolism: 8, 11
- Pyruvate Metabolism: 7, 21
- Anaplerotic reactions: 7, 8
- Folate Metabolism: 6, 8
- Glutamate metabolism: 5, 11
- Glyoxylate Metabolism: 5, 7
- Nitrogen Metabolism: 4, 4
- Putative: 3, 5
- Reactions with no subsystem: 3, 1
- Methylglyoxal Metabolism: 3, 3

Biomass reaction BiomassEcoli: 0.05 5-Methyltetrahydrofolate + 5e-05 Acetyl-CoA + 0.488 L-Alanine + 0.001 AMP + 0.281 L-Arginine + 0.229 L-Asparagine + 0.229 L-Aspartate + 45.7318 ATP + 0.000129 Cardiolipin (Ecoli) + 6e-06 Coenzyme A + 0.126 CTP + 0.087 L-Cysteine + 0.0247 DATP + 0.0254 DCTP + 0.0254 DGTP + 0.0247 DTTP + 1e-05 Flavin adenine dinucleotide oxidized + 0.25 L-Glutamine + 0.25 L-Glutamate + 0.582 Glycine + 0.154 Glycogen + 0.203 GTP + 45.5608 H2O + 0.09 L-Histidine + 0.276 L-Isoleucine + 0.428 L-Leucine + 0.0084 Lipopolysaccharide (Ecoli) + 0.326 L-Lysine + 0.146 L-Methionine + 0.00215 Nicotinamide adenine dinucleotide + 5e-05 Nicotinamide adenine dinucleotide - reduced + 0.00013 Nicotinamide adenine dinucleotide phosphate + 0.0004 Nicotinamide adenine dinucleotide phosphate - reduced + 0.001935 Phosphatidylethanolamine (ecoli) + 0.0276 Peptidoglycan subunit of Escherichia coli + 0.000464 Phosphatidylglycerol (Ecoli) + 0.176 L-Phenylalanine + 0.21 L-Proline + 5.2e-05 Phosphatidylserine (Ecoli) + 0.035 Putrescine + 0.205 L-Serine + 0.007 Spermidine + 3e-06 Succinyl-CoA + 0.241 L-Threonine + 0.054 L-Tryptophan + 0.131 L-Tyrosine + 0.003 UDPglucose + 0.136 UTP + 0.402 L-Valine => 45.5608 ADP + 45.5603 H+ + 45.5628 Phosphate + 0.7302 Diphosphate